Folate biosynthesis in an organism or community that the file does not name
Subsystem of iCBI665 (TrinhLab/ctherm-gem), a genome-scale metabolic model of an organism or community that the file does not name. It holds 4 reactions and 3 genes.
The model file names no subsystems; reactions are grouped by the subsystem or pathway that their identifiers have in BiGG, VMH, KEGG or MetaCyc, so a group may be only a fragment of its pathway.

- Dihydrofolate + NAD -> Folate + H plus + NADH in the cytosol_0. dihydrofolate NAD plus oxidoreductase (EC 1.5.1.3), encoded by CLO1313_RS05255_CDS_1 [CLO1313_RS05255].
- Folate + 2 H plus + 2 NADH -> 2 NAD + Tetrahydrofolate in the cytosol_0. 5 6 7 8 tetrahydrofolate NAD plus oxidoreductase (EC 1.5.1.3), encoded by CLO1313_RS05255_CDS_1 [CLO1313_RS05255].
- Folate + 2 H plus + 2 NADPH -> 2 NADP + Tetrahydrofolate in the cytosol_0. 5 6 7 8 tetrahydrofolate NADP plus oxidoreductase (EC 1.5.1.3), encoded by CLO1313_RS09110_CDS_1 [CLO1313_RS09110] or CLO1313_RS05255_CDS_1 [CLO1313_RS05255].
- ABEE + 6 hydroxymethyl dihydropterin -> Dihydropteroate + H2O in the cytosol_0. 2 amino 4 hydroxy 6 hydroxymethyl 7 8 dihydropteridine 4 aminobenzoate 2 amino 4 hydroxydihydropteridine 6 methenyltransferase, encoded by CLO1313_RS00870_CDS_1 [CLO1313_RS00870].